Organism: Mus musculus
Category: Metabolic

## Reactions and transport
1. NADH + Dihydroxyacetone phosphate + Hydrogen Ion => NAD + Glycerol 3-phosphate; catalysed by Glycerol-3-phosphate dehydrogenase [NAD(+)], cytoplasmic (Gpd1)
2. Eicosanoyl-CoA + Glycerol 3-phosphate => Coenzyme A + LPA(20:0/0:0); catalysed by Glycerol-3-phosphate acyltransferase 1, mitochondrial (Gpam)
3. Transport: LPA(20:0/0:0) [Mitochondrial Outer Membrane] => LPA(20:0/0:0) [Endoplasmic Reticulum Membrane]
4. LPA(20:0/0:0) + Erucoyl-CoA => Coenzyme A + PA(20:0/22:1(13Z)); catalysed by 1-acyl-sn-glycerol-3-phosphate acyltransferase beta (Agpat2)
5. Water + PA(20:0/22:1(13Z)) => DG(20:0/22:1(13Z)/0:0) + Phosphate; catalysed by Phosphatidate phosphatase LPIN1 (Lpin1)
6. Osbondoyl-CoA + DG(20:0/22:1(13Z)/0:0) => Coenzyme A + TG(20:0/22:1(13Z)/22:5(4Z,7Z,10Z,13Z,16Z)); catalysed by Diacylglycerol O-acyltransferase 1 (Dgat1)

## Linked pathways
Glycolysis via Dihydroxyacetone phosphate

## Proteins
Diacylglycerol O-acyltransferase 1 (Dgat1, Q9Z2A7); Glycerol-3-phosphate acyltransferase 1, mitochondrial (Gpam, Q61586); Phosphatidate phosphatase LPIN1 (Lpin1, Q91ZP3); 1-acyl-sn-glycerol-3-phosphate acyltransferase beta (Agpat2, Q8K3K7); Glycerol-3-phosphate dehydrogenase [NAD(+)], cytoplasmic (Gpd1, P13707)

## Metabolites
Coenzyme A; DG(20:0/22:1(13Z)/0:0); Dihydroxyacetone phosphate; Eicosanoyl-CoA; Erucoyl-CoA; Glycerol 3-phosphate; Hydrogen Ion; LPA(20:0/0:0); NAD; NADH; Osbondoyl-CoA; PA(20:0/22:1(13Z)); Phosphate; TG(20:0/22:1(13Z)/22:5(4Z,7Z,10Z,13Z,16Z)); Water

## Summary
A triglyceride (TG, triacylglycerol, TAG, or triacylglyceride) is an ester derived from glycerol and three fatty acids. Triglycerides are the main constituents of body fat in humans and other animals, as well as vegetable fat. They are also present in the blood to enable the bidirectional transference of adipose fat and blood glucose from the liver, and are a major component of human skin oils (Wikipedia). De novo biosynthesis of triglycerides is also known as the phosphatidic acid pathway, and it is mainly associated with the liver and adipose tissue. All membrane-localized enzymes are coloured dark green in the image. First, dihydroxyacetone phosphate (or glycerone phosphate) from glycolysis is used by the cytosolic enzyme glycerol-3-phosphate dehydrogenase [NAD(+)] to synthesize sn-glycerol 3-phosphate. Second, the mitochondrial outer membrane enzyme glycerol-3-phosphate acyltransferase esterifies an acyl-group to the sn-1 position of sn-glycerol 3-phosphate to form 1-acyl-sn-glycerol 3-phosphate (lysophosphatidic acid or LPA). The next three steps are localized to the endoplasmic reticulum membrane. The enzyme 1-acyl-sn-glycerol-3-phosphate acyltransferase converts LPA into phosphatidic acid (1,2-diacyl-sn-glycerol 3-phosphate) by esterifying an acyl-group to the sn-2 position of the glycerol backbone. Next, magnesium-dependent phosphatidate phosphatase catalyzes the conversion of phosphatidic acid into diacylglycerol. Last, the enzyme diacylglycerol O-acyltransferase synthesizes triacylglycerol from diacylglycerol and a fatty acyl-CoA.

Pathway: De Novo Triacylglycerol Biosynthesis TG(20:0/22:1(13Z)/22:5(4Z,7Z,10Z,13Z,16Z)) (SMP0067554, PW068564)